One subsystem of B_fragilis_NCTC9343 (cumbof/muODE), a genome-scale metabolic model of an organism or community that the file does not name: 21 reactions and 9 genes.

- NAD + L-Malate <=> H+ + NADH + Oxaloacetate in the cytosol. (S)-malate:NAD+ oxidoreductase (EC 1.1.1.37), encoded by NC_003228_3_3689. KEGG R00342; MetaNetX MNXR101439.
- L-Malate <=> H2O + Fumarate in the cytosol. (S)-malate hydro-lyase (fumarate-forming) (EC 4.2.1.2), encoded by NC_003228_3_3962 or NC_003228_3_573. KEGG R01082; MetaNetX MNXR99705.
- Fumarate + Menaquinol 8 => Succinate + Menaquinone 8 in the cytosol. fumarate reductase (EC 1.3.5.1), encoded by NC_003228_3_23.
- ATP + CoA + Succinate <=> ADP + Phosphate + Succinyl-CoA in the cytosol. Succinate:CoA ligase (ADP-forming) (EC 6.2.1.5), encoded by NC_003228_3_2272 and NC_003228_3_2273. KEGG R00405; MetaNetX MNXR104635.
- CO2 + H+ + Succinyl-CoA + 2 Reducedferredoxin <=> CoA + 2-Oxoglutarate + 2 Oxidizedferredoxin in the cytosol. 2-oxoglutarate synthase (EC 1.2.7.3), encoded by NC_003228_3_4169 and NC_003228_3_4170.
- CO2 + H+ + Acetyl-CoA + 2 Reducedferredoxin <=> Pyruvate + CoA + 2 Oxidizedferredoxin in the cytosol. pyruvate ferredoxin oxidoreductase (EC 1.2.7.1), no gene assigned.
- Succinate + Ubiquinone-8 => Fumarate + Ubiquinol-8 in the cytosol. fumarate reductase complex (i.e. FRD, involved in anaerobic respiration, repressed in aerobic respiration) (EC 1.3.5.1), encoded by NC_003228_3_23.
- Fumarate + 2-Demethylmenaquinol 8 => Succinate + 2-Demethylmenaquinone 8 in the cytosol. fumarate reductase (EC 1.3.5.1), encoded by NC_003228_3_23.
- Succinate + Ubiquinone-6 => Fumarate + Ubiquinol-6 in the cytosol. Succinic dehydrogenase (EC 1.3.5.1), encoded by NC_003228_3_23.
- Fumarate + Menaquinol6 => Succinate + Menaquinone6 in the cytosol. fumarate reductase (EC 1.3.5.1), encoded by NC_003228_3_23.
- Fumarate [cytosol] + mql7 [extracellular space] <=> Succinate [cytosol] + Menaquinone 7 [extracellular space]. succinate dehydrogenase (menaquinol 7:0 proton) (EC 1.3.5.1), encoded by NC_003228_3_23.
- Fumarate [cytosol] + methymenaquinol 7 [extracellular space] => Succinate [cytosol] + methylmenaquinone 7 [extracellular space]. succinate dehydrogenase (methylmenaquinol 7: 0proton) (EC 1.3.5.1), encoded by NC_003228_3_23.
- Citrate <=> Isocitrate in the cytosol. citrate hydroxymutase (EC 4.2.1.3), encoded by NC_003228_3_3483. KEGG R01324; MetaNetX MNXR95384.
- Isocitrate <=> H2O + cis-Aconitate in the cytosol. isocitrate hydro-lyase (cis-aconitate-forming) (EC 4.2.1.3), encoded by NC_003228_3_3483. KEGG R01900; MetaNetX MNXR95387.
- Citrate <=> H2O + cis-Aconitate in the cytosol. citrate hydro-lyase (cis-aconitate-forming) (EC 4.2.1.3), encoded by NC_003228_3_3483. KEGG R01325; MetaNetX MNXR95386.
- D-threo-Isocitric acid <=> H2O + cis-Aconitate in the cytosol. isocitrate hydro-lyase (cis-aconitate-forming) (EC 4.2.1.3), encoded by NC_003228_3_3483.
- D-erythro-Isocitric acid <=> H2O + cis-Aconitate in the cytosol. isocitrate hydro-lyase (cis-aconitate-forming) (EC 4.2.1.3), encoded by NC_003228_3_3483.
- H+ + ATP + CoA + Itaconate <=> ADP + Phosphate + Itaconyl-CoA in the cytosol. Itaconate:CoA ligase (ADP-forming) (EC 6.2.1.5), encoded by NC_003228_3_2272 and NC_003228_3_2273. KEGG R02404; MetaNetX MNXR100884.
- NAD + 3-(3,5-Diiodo-4-hydroxyphenyl)lactate <=> H+ + NADH + 3,5-Diiodo-4-hydroxyphenylpyruvate in the cytosol. 3-(3,5-Diiodo-4-hydroxyphenyl)lactate:NAD+ oxidoreductase (EC 1.1.1.37), encoded by NC_003228_3_3689. KEGG R03431; MetaNetX MNXR108165.
- Citrate <=> D-threo-Isocitric acid in the cytosol. citrate hydroxymutase (EC 4.2.1.3), encoded by NC_003228_3_3483.
- Citrate <=> D-erythro-Isocitric acid in the cytosol. citrate hydroxymutase (EC 4.2.1.3), encoded by NC_003228_3_3483.

Subsystem: reductive TCA cycle II